A KEGG organism pathway
Organism: Coccomyxa subellipsoidea (Eukaryotes > Plants > Green algae > Trebouxiophyceae)
The steps and any description are KEGG's general ones. This genome's genes are matched to them by orthology.

Reaction sequence 1:
1. D-Fructose 6-phosphate => D-Glucosamine 6-phosphate. L-Glutamine + D-Fructose 6-phosphate <=> L-Glutamate + D-Glucosamine 6-phosphate (R00768, EC 2.6.1.16). Catalysed by glutamine---fructose-6-phosphate transaminase (isomerizing): COCSUDRAFT_27849.
2. D-Glucosamine 6-phosphate => N-Acetyl-D-glucosamine 6-phosphate. Acetyl-CoA + D-Glucosamine 6-phosphate <=> CoA + N-Acetyl-D-glucosamine 6-phosphate (R02058, EC 2.3.1.4). Catalysed by glucosamine-phosphate N-acetyltransferase: COCSUDRAFT_17540.
3. N-Acetyl-D-glucosamine 6-phosphate <=> N-Acetyl-alpha-D-glucosamine 1-phosphate (R08193, EC 5.4.2.3). Catalysed by phosphoacetylglucosamine mutase: COCSUDRAFT_38529.
4. N-Acetyl-alpha-D-glucosamine 1-phosphate => UDP-N-acetyl-alpha-D-glucosamine. UTP + N-Acetyl-alpha-D-glucosamine 1-phosphate <=> Diphosphate + UDP-N-acetyl-alpha-D-glucosamine (R00416, EC 2.7.7.23). Catalysed by UDP-N-acetylglucosamine/UDP-N-acetylgalactosamine diphosphorylase: COCSUDRAFT_35271.

Reaction sequence 2:
1. alpha-D-Glucose => alpha-D-Glucose 6-phosphate. ATP + alpha-D-Glucose <=> ADP + alpha-D-Glucose 6-phosphate (R01786, EC 2.7.1.1, 2.7.1.2). Catalysed by hexokinase: COCSUDRAFT_24901, COCSUDRAFT_35244; glucokinase: COCSUDRAFT_32768.
2. alpha-D-Glucose 6-phosphate => D-Glucose 1-phosphate. D-Glucose 1-phosphate <=> alpha-D-Glucose 6-phosphate (R00959, EC 5.4.2.2). Catalysed by phosphoglucomutase: COCSUDRAFT_30193, COCSUDRAFT_34730.
3. D-Glucose 1-phosphate => UDP-glucose. UTP + D-Glucose 1-phosphate <=> Diphosphate + UDP-glucose (R00289, EC 2.7.7.64, 2.7.7.9). Catalysed by UTP--glucose-1-phosphate uridylyltransferase: COCSUDRAFT_53837; UDP-sugar pyrophosphorylase: COCSUDRAFT_53808.

Reaction sequence 3:
1. UDP-glucose => UDP-4-dehydro-6-deoxy-D-glucose. UDP-glucose <=> UDP-4-dehydro-6-deoxy-D-glucose + H2O (R00293, EC 4.2.1.76). Catalysed by UDP-glucose 4,6-dehydratase: COCSUDRAFT_65796, COCSUDRAFT_67570.
2. UDP-4-dehydro-6-deoxy-D-glucose <=> UDP-4-keto-rhamnose (R08704, EC 1.1.1.-, 5.1.3.-). Catalysed by 3,5-epimerase/4-reductase: COCSUDRAFT_28172.
3. UDP-4-keto-rhamnose => UDP-L-rhamnose. UDP-4-keto-rhamnose + NADPH + H+ <=> UDP-L-rhamnose + NADP+ (R08705, EC 1.1.1.-). Catalysed by 3,5-epimerase/4-reductase: COCSUDRAFT_28172.

Reaction sequence 4:
1. myo-Inositol => D-Glucuronate. myo-Inositol + Oxygen <=> D-Glucuronate + H2O (R01184, EC 1.13.99.1). Catalysed by inositol oxygenase: COCSUDRAFT_17459.
2. D-Glucuronate => D-Glucuronate 1-phosphate. ATP + D-Glucuronate <=> ADP + D-Glucuronate 1-phosphate (R01476, EC 2.7.1.43). Catalysed by glucuronokinase: COCSUDRAFT_31580.
3. D-Glucuronate 1-phosphate => UDP-glucuronate. UTP + D-Glucuronate 1-phosphate <=> Diphosphate + UDP-glucuronate (R01381, EC 2.7.7.64). Catalysed by UDP-sugar pyrophosphorylase: COCSUDRAFT_53808.

Reaction sequence 5:
1. D-Mannose => D-Mannose 6-phosphate. ATP + D-Mannose <=> ADP + D-Mannose 6-phosphate (R01326, EC 2.7.1.1). Catalysed by hexokinase: COCSUDRAFT_24901, COCSUDRAFT_35244.
2. D-Mannose 6-phosphate <=> D-Mannose 1-phosphate (R01818, EC 5.4.2.8). Catalysed by phosphomannomutase: COCSUDRAFT_46221, COCSUDRAFT_64649.
3. D-Mannose 1-phosphate => GDP-mannose. GTP + D-Mannose 1-phosphate <=> Diphosphate + GDP-mannose (R00885, EC 2.7.7.13). Catalysed by mannose-1-phosphate guanylyltransferase: COCSUDRAFT_26874.

Reaction sequence 6:
1. L-Arabinose => beta-L-Arabinose 1-phosphate. ATP + L-Arabinose <=> ADP + beta-L-Arabinose 1-phosphate (R01754, EC 2.7.1.46). Catalysed by L-arabinokinase: COCSUDRAFT_54656.
2. beta-L-Arabinose 1-phosphate => UDP-L-arabinose. UTP + beta-L-Arabinose 1-phosphate <=> Diphosphate + UDP-L-arabinose (R03077, EC 2.7.7.64). Catalysed by UDP-sugar pyrophosphorylase: COCSUDRAFT_53808.

Reaction sequence 7:
1. GDP-mannose => GDP-4-dehydro-6-deoxy-D-mannose. GDP-mannose <=> GDP-4-dehydro-6-deoxy-D-mannose + H2O (R00888, EC 4.2.1.47). Catalysed by GDPmannose 4,6-dehydratase: COCSUDRAFT_66696.
2. GDP-4-dehydro-6-deoxy-D-mannose => GDP-L-fucose. GDP-L-fucose + NADP+ <=> GDP-4-dehydro-6-deoxy-D-mannose + NADPH + H+ (R05692, EC 1.1.1.271). Catalysed by GDP-L-fucose synthase: COCSUDRAFT_24021.

Reaction sequence 8:
1. UDP-glucose <=> UDP-alpha-D-galactose (R00291, EC 5.1.3.2). Catalysed by UDP-glucose 4-epimerase: COCSUDRAFT_25968.
2. UDP-alpha-D-galactose <=> UDP-alpha-D-galactofuranose (R00505, EC 5.4.99.9). Catalysed by UDP-galactopyranose mutase: COCSUDRAFT_66160.

Reaction sequence 9 (genes listed for only part of it):
1. D-Ribulose 5-phosphate => D-Arabinose 5-phosphate. D-Arabinose 5-phosphate <=> D-Ribulose 5-phosphate (R01530, EC 5.3.1.13). Catalysed by arabinose-5-phosphate isomerase: COCSUDRAFT_11214.
2. D-Arabinose 5-phosphate => 3-Deoxy-D-manno-octulosonate 8-phosphate. 3-Deoxy-D-manno-octulosonate 8-phosphate + Orthophosphate <=> Phosphoenolpyruvate + D-Arabinose 5-phosphate + H2O (R03254, EC 2.5.1.55). Catalysed by 2-dehydro-3-deoxyphosphooctonate aldolase (KDO 8-P synthase): COCSUDRAFT_34662.
3. 3-Deoxy-D-manno-octulosonate 8-phosphate => 3-Deoxy-D-manno-octulosonate. Reaction R03350. No gene is listed for this step.
4. 3-Deoxy-D-manno-octulosonate => CMP-3-deoxy-D-manno-octulosonate. CTP + 3-Deoxy-D-manno-octulosonate <=> Diphosphate + CMP-3-deoxy-D-manno-octulosonate (R03351, EC 2.7.7.38). Catalysed by 3-deoxy-manno-octulosonate cytidylyltransferase (CMP-KDO synthetase): COCSUDRAFT_36532.

Reaction sequence 10 (genes listed for only part of it):
1. UDP-glucose => UDP-glucuronate. UDP-glucose + H2O + 2 NAD+ <=> UDP-glucuronate + 2 NADH + 2 H+ (R00286, EC 1.1.1.22). Catalysed by UDPglucose 6-dehydrogenase: COCSUDRAFT_23305, COCSUDRAFT_24270.
2. UDP-glucuronate => UDP-D-xylose. UDP-glucuronate <=> UDP-D-xylose + CO2 (R01384, EC 4.1.1.35). Catalysed by UDP-glucuronate decarboxylase: COCSUDRAFT_64859.
3. UDP-D-xylose <=> UDP-L-arabinose. Reaction R01473. No gene is listed for this step.

Further reactions:
N-Acetylneuraminate 9-phosphate => N-Acetylneuraminate. N-Acetylneuraminate 9-phosphate + H2O <=> N-Acetylneuraminate + Orthophosphate (R01805, EC 3.1.3.29). Catalysed by N-acylneuraminate-9-phosphatase: COCSUDRAFT_45884.
D-Fructose 6-phosphate <=> D-Mannose 6-phosphate. D-Mannose 6-phosphate <=> D-Fructose 6-phosphate (R00772, EC 5.3.1.8). Catalysed by mannose-6-phosphate isomerase: COCSUDRAFT_30417, COCSUDRAFT_44335, COCSUDRAFT_44336.
N-Acetyl-alpha-D-galactosamine 1-phosphate => UDP-N-acetyl-D-galactosamine. UTP + N-Acetyl-alpha-D-galactosamine 1-phosphate <=> Diphosphate + UDP-N-acetyl-D-galactosamine (R10183, EC 2.7.7.83). Catalysed by UDP-N-acetylglucosamine/UDP-N-acetylgalactosamine diphosphorylase: COCSUDRAFT_35271.
D-Glucose 1-phosphate => ADP-glucose. ATP + D-Glucose 1-phosphate <=> Diphosphate + ADP-glucose (R00948, EC 2.7.7.27). Catalysed by glucose-1-phosphate adenylyltransferase: COCSUDRAFT_14582, COCSUDRAFT_28274, COCSUDRAFT_29736.
GDP-mannose <=> GDP-L-galactose (R00889, EC 5.1.3.18). Catalysed by GDP-D-mannose 3', 5'-epimerase: COCSUDRAFT_52441.
GDP-mannose <=> GDP-L-gulose (R07672, EC 5.1.3.18). Catalysed by GDP-D-mannose 3', 5'-epimerase: COCSUDRAFT_52441.
alpha-D-Glucose 6-phosphate <=> D-Fructose 6-phosphate (R13199, EC 5.3.1.9). Catalysed by glucose-6-phosphate isomerase: COCSUDRAFT_13058.
UDP-glucose => UDP-6-sulfoquinovose. UDP-glucose + Sulfite <=> UDP-6-sulfoquinovose + H2O (R05775, EC 3.13.1.1). Catalysed by UDP-sulfoquinovose synthase: COCSUDRAFT_54720.
UDP-L-arabinose <=> UDP-L-arabinofuranose (R09009, EC 5.4.99.30). Catalysed by reversibly glycosylated polypeptide / UDP-arabinopyranose mutase: COCSUDRAFT_24261.
D-Fructose => D-Fructose 6-phosphate. ATP + D-Fructose <=> ADP + D-Fructose 6-phosphate (R00760, EC 2.7.1.1, 2.7.1.4). Catalysed by hexokinase: COCSUDRAFT_24901, COCSUDRAFT_35244; fructokinase: COCSUDRAFT_54271.
D-Glucosamine => D-Glucosamine 6-phosphate. ATP + D-Glucosamine <=> ADP + D-Glucosamine 6-phosphate (R01961, EC 2.7.1.1). Catalysed by hexokinase: COCSUDRAFT_24901, COCSUDRAFT_35244.
N-Acetyl-D-galactosamine => N-Acetyl-alpha-D-galactosamine 1-phosphate. N-Acetyl-D-galactosamine + ATP <=> N-Acetyl-alpha-D-galactosamine 1-phosphate + ADP (R08967, EC 2.7.1.157). Catalysed by N-acetylgalactosamine kinase: COCSUDRAFT_25096.

The pathway described above: Biosynthesis of nucleotide sugars - Coccomyxa subellipsoidea
KEGG pathway csl01250
Class: Pathway map

Modules complete in this genome:
UDP-Glc biosynthesis, Glc => UDP-Glc (M00549)
UDP-GlcNAc biosynthesis, eukaryotes, Fru-6P => UDP-GlcNAc (M00892)
UDP-L-Ara biosynthesis, L-Ala => UDP-L-Ala (M00998)
GDP-L-Fuc biosynthesis, GDP-Man => GDP-L-Fuc (M01016)
UDP-L-Rha biosynthesis, UDP-Glc => UDP-L-Rha (M01021)
UDP-GlcA biosynthesis, myo-inositol => GlcA => UDP-GlcA (M00994)
UDP-Galf biosynthesis, UDP-Glc => UDP-Galf (M01004)
GDP-Man biosynthesis, Man => GDP-Man (M01015)
GDP-Man biosynthesis, Fru-6P => GDP-Man (M01000)
